MetaCyc:photorespiration I in an organism or community that the file does not name
Subsystem of Model Exported from COBRA Toolbox (emilpaulitz/PCM), a genome-scale metabolic model of an organism or community that the file does not name. It holds 6 reactions and 7 genes.

1. GCEA kinase (GCEAK_h), EC 2.7.1.31
   Adenosine 5-triphosphate + Glycerate => Adenosine 5-diphosphate + H+, proton + 3-Phosphoglycerate  (chloroplast)
   Genes: ATBur_0_1G72230

2. RuBisCO (RBO_h_EXP_1), EC 4.1.1.39
   O2, oxygen + Ribulose 1,5-bisphosphate + 3 rubisco carboxylation/oxygenation constraint => 2 H+, proton + 3-Phosphoglycerate + 2-Phosphoglycolate  (chloroplast)
   Genes: ATBur_0_1G59650 and AtCg00490

3. 2-phosphoglycolate phosphohydrolase (R01334), EC 3.1.3.18
   H2O, water + 2-Phosphoglycolate => Orthophosphate + Glycolate  (chloroplast)
   Genes: ATBur_0_5G36720

4. RuBisCO (RBO_h_EXP_2), EC 4.1.1.39
   O2, oxygen + Ribulose 1,5-bisphosphate + 3 rubisco carboxylation/oxygenation constraint => 2 H+, proton + 3-Phosphoglycerate + 2-Phosphoglycolate  (chloroplast)
   Genes: ATBur_0_5G38070 and AtCg00490

5. RuBisCO (RBO_h_EXP_3), EC 4.1.1.39
   O2, oxygen + Ribulose 1,5-bisphosphate + 3 rubisco carboxylation/oxygenation constraint => 2 H+, proton + 3-Phosphoglycerate + 2-Phosphoglycolate  (chloroplast)
   Genes: ATBur_0_5G38080 and AtCg00490

6. RuBisCO (RBO_h_EXP_4), EC 4.1.1.39
   O2, oxygen + Ribulose 1,5-bisphosphate + 3 rubisco carboxylation/oxygenation constraint => 2 H+, proton + 3-Phosphoglycerate + 2-Phosphoglycolate  (chloroplast)
   Genes: ATBur_0_5G38090 and AtCg00490